Valine, leucine and isoleucine degradation - Acetobacter pasteurianus IFO 3283-32
KEGG pathway apz00280
Organism: Acetobacter pasteurianus IFO 3283-32 (Prokaryotes > Bacteria > Alphaproteobacteria > Acetobacter)
Genes are placed on KEGG's reference pathway by orthology. The organism may not use every step.
Class: Metabolism > Amino acid metabolism

Reactions
- L-Leucine <=> 4-Methyl-2-oxopentanoate. L-Leucine + 2-Oxoglutarate <=> 4-Methyl-2-oxopentanoate + L-Glutamate (R01090, EC 2.6.1.42). Catalysed by branched-chain amino acid aminotransferase: APA32_19460, APA32_21420.
- Enzyme N6-(dihydrolipoyl)lysine => Enzyme N6-(lipoyl)lysine. Enzyme N6-(dihydrolipoyl)lysine + NAD+ <=> Enzyme N6-(lipoyl)lysine + NADH + H+ (R07618, EC 1.8.1.4). Catalysed by dihydrolipoyl dehydrogenase: APA32_12150, APA32_07680.
- (S)-Methylmalonate semialdehyde => Methylmalonate. (S)-Methylmalonate semialdehyde + NAD+ + H2O <=> Methylmalonate + NADH + H+ (R03869, EC 1.2.1.3). Catalysed by aldehyde dehydrogenase (NAD+): APA32_20430.
- L-Valine <=> 3-Methyl-2-oxobutanoic acid. L-Valine + 2-Oxoglutarate <=> 3-Methyl-2-oxobutanoic acid + L-Glutamate (R01214, EC 2.6.1.42). Catalysed by branched-chain amino acid aminotransferase: APA32_19460, APA32_21420.
- 2-Methyl-3-oxopropanoate => Propanoyl-CoA. 2-Methyl-3-oxopropanoate + CoA + NAD+ <=> Propanoyl-CoA + CO2 + NADH + H+ (R00922, EC 1.2.1.27). Catalysed by malonate-semialdehyde dehydrogenase (acetylating) / methylmalonate-semialdehyde dehydrogenase: APA32_13920.
- L-Isoleucine <=> (S)-3-Methyl-2-oxopentanoic acid. L-Isoleucine + 2-Oxoglutarate <=> (S)-3-Methyl-2-oxopentanoic acid + L-Glutamate (R02199, EC 2.6.1.42). Catalysed by branched-chain amino acid aminotransferase: APA32_19460, APA32_21420.
- L-3-Aminoisobutanoate <=> (S)-Methylmalonate semialdehyde. L-Alanine + (S)-Methylmalonate semialdehyde <=> Pyruvate + L-3-Aminoisobutanoate (R04187, EC 2.6.1.18). Catalysed by beta-alanine--pyruvate transaminase: APA32_21580.
- L-3-Aminoisobutanoate <=> (S)-Methylmalonate semialdehyde. L-3-Aminoisobutanoate + 2-Oxoglutarate <=> (S)-Methylmalonate semialdehyde + L-Glutamate (R04188, EC 2.6.1.22). Catalysed by 4-aminobutyrate aminotransferase / (S)-3-amino-2-methylpropionate transaminase / 5-aminovalerate transaminase: APA32_25330.
